FNED7-bin-7 (celawson87/reverseEcology): Pyruvate metabolism
Organism: an organism or community that the file does not name
3 reactions and 3 genes.
The model file names no subsystems; reactions are grouped by the subsystem or pathway that their identifiers have in BiGG, VMH, KEGG or MetaCyc, so a group may be only a fragment of its pathway.

- Phosphate + Oxaloacetate + H+ <-> H2O + CO2 + Phosphoenolpyruvate in the cytosol. phosphate oxaloacetate carboxy lyase adding phosphatephosphoenolpyruvate forming (EC 4.1.1.31), encoded by FNED7-bin-7_CDS_722.
- 2 Cytochrome c3+ + L-Lactate <-> Pyruvate + 2 H+ + 2 Cytochrome c2+ in the cytosol. (S)-Lactate:ferricytochrome-c 2-oxidoreductase (EC 1.1.2.3), encoded by FNED7-bin-7_CDS_671.
- L-Lactate <-> Formate + Acetaldehyde in the cytosol. S lactate acetaldehyde lyase formate forming (EC 4.1.2.36), encoded by FNED7-bin-7_CDS_745.

Genes: FNED7-bin-7_CDS_722, FNED7-bin-7_CDS_671, FNED7-bin-7_CDS_745